A KEGG organism pathway
Organism: Turicibacter faecis (Prokaryotes > Bacteria > other Bacillota > Turicibacter)
Derived from the reference map by orthology, which does not show that the pathway is active here.
Only part of this genome's gene assignments is listed here.

Reactions:
Acetaldehyde => Acetyl-CoA. Acetaldehyde + CoA + NAD+ <=> Acetyl-CoA + NADH + H+ (R00228, EC 1.2.1.10). Catalysed by acetaldehyde dehydrogenase / alcohol dehydrogenase: adhE1 (T23_06490), adhE (T23_19430).
1-Hydroxymethylnaphthalene => 1-Naphthaldehyde. 1-Hydroxymethylnaphthalene + NAD+ <=> 1-Naphthaldehyde + NADH + H+ (R06917, EC 1.1.1.1). Catalysed by acetaldehyde dehydrogenase / alcohol dehydrogenase: adhE1, adhE.
(2-Naphthyl)methanol => 2-Naphthaldehyde. (2-Naphthyl)methanol + NAD+ <=> 2-Naphthaldehyde + NADH + H+ (R06927, EC 1.1.1.1). Catalysed by acetaldehyde dehydrogenase / alcohol dehydrogenase: adhE1, adhE.

Name of this pathway: Degradation of aromatic compounds - Turicibacter faecis
KEGG pathway tfc01220
Class: Pathway map
